One subsystem of filtered-Reactions.tbl (DriesClose/Validation-PaRMMoSaHN), a genome-scale metabolic model of an organism or community that the file does not name: 4 reactions and 2 genes.

1. Nicotinate-nucleotide:dimethylbenzimidazole phospho-D-ribosyltransferase, EC 2.4.2.21
   Nicotinate ribonucleotide + Dimethylbenzimidazole <-> H+ + Niacin + alpha-Ribazole 5'-phosphate  (cytosol)
   Genes: NOEMGP_03145
   KEGG R04148; MetaNetX MNXR101979

2. Adenosylcobalamin 5'-phosphate synthase, EC 2.7.8.26
   alpha-Ribazole + Adenosylcobinamide-GDP <-> H+ + GMP + Calomide  (cytosol)
   Genes: NOEMGP_03135
   KEGG R05223; MetaNetX MNXR95469

3. Nicotinate-nucleotide 5-hydroxybenzimidazole phosphoribosyltransferase, EC 2.4.2.21
   Nicotinate ribonucleotide + 5-hydroxybenzimidazole -> H+ + Niacin + N1-(5-Phospho-alpha-D-ribosyl)-5-hydroxybenzimidazole  (cytosol)
   Genes: NOEMGP_03145

4. adenosylcobinamide-GDP ribazoletransferase, EC 2.7.8.26
   Adenosylcobinamide-GDP + N1-(5-Phospho-alpha-D-ribosyl)-5-hydroxybenzimidazole -> H+ + GMP + Coalpha-[alpha-(5-hydroxybenzimidazolyl)]-Cobeta-adenosylcobamide 5'-phosphate  (cytosol)
   Genes: NOEMGP_03135

Genes: NOEMGP_03145, NOEMGP_03135

Subsystem: 5-methoxybenzimidazolyl adenosylcobamide biosynthesis from adenosylcobinamide-GDP